One subsystem of EMBL GEMs Sediminibacterium salmoneum NBRC 103935, a genome-scale metabolic model of Sediminibacterium salmoneum NBRC 103935: 4 reactions and 4 genes.
The model file names no subsystems; reactions are grouped by the subsystem or pathway that their identifiers have in BiGG, VMH, KEGG or MetaCyc, so a group may be only a fragment of its pathway.

1. Nicotinate-mononucleotide adenylyltransferase, EC 6.3.5.1
   ATP + Deamino-NAD+ + L-Glutamine + H2O → AMP + L-Glutamate + H+ + Nicotinamide adenine dinucleotide + Diphosphate  (cytosol)
   Genes: WP_026764967.1

2. Nicotinamide ribonucleotide phosphohydrolase, EC 3.1.3.5
   H2O + NMN → Phosphate + N Ribosylnicotinamide C11H15N2O5  (cytosol)
   Genes: WP_026765154.1 or WP_051417219.1 or WP_051417220.1

3. Nicotinate D-ribonucleotide synthase (ATP), EC 2.7.1.173
   ATP + Nicotinate D-ribonucleoside → ADP + H+ + Nicotinate D-ribonucleotide  (cytosol)
   Genes: WP_026765154.1 or WP_051417219.1

4. 5'-nucleotidase, EC 3.1.3.5
   H2O + Nicotinate D-ribonucleotide → Phosphate + Nicotinate D-ribonucleoside  (cytosol)
   Genes: WP_051417220.1

Genes: WP_026764967.1, WP_026765154.1, WP_051417219.1, WP_051417220.1

Subsystem: NAD Metabolism